Cholesterol metabolism in Streptococcus pneumoniae GA49542
Subsystem of AGORA2 Streptococcus pneumoniae GA49542, a genome-scale metabolic model of Streptococcus pneumoniae GA49542, version 2.01. It holds 3 reactions and 2 genes.

reaction | equation | compartment | EC | gene rule | PMID
DMATT: Dimethylallyltranstransferase | Dimethylallyl diphosphate + Isopentenyl diphosphate → Geranyl diphosphate + Diphosphate | cytosol | 2.5.1.1 | unknown genes and CN72_RS08845 | -
GRTT: Geranyltranstransferase | Geranyl diphosphate + Isopentenyl diphosphate → Farnesyl diphosphate + Diphosphate | cytosol | 2.5.1.10 | unknown gene and CN72_RS08845 and unknown genes | -
FT: Farnesyltranstransferase (Trans, Trans, Cis-Geranylgeranyl Diphosphate-Generating) | Farnesyl diphosphate + Isopentenyl diphosphate → Diphosphate + trans,trans,cis-Geranylgeranyl diphosphate | cytosol | 2.5.1.- | CN72_RS04515 | -